blankName (saracardoso/Metabolic_Models): Androgen metabolism
Organism: Homo sapiens
29 reactions and 23 genes.

- H+ + NADPH + O2 + pregnenolone => 17alpha-hydroxypregnenolone + H2O + NADP+ in the endoplasmic reticulum. MAR01945 (EC 1.14.99.9), encoded by CYP17A1. Closed in the default model.
- 17alpha-hydroxypregnenolone + NADPH + O2 => acetate + dehydroepiandrosterone + H2O + NADP+ in the endoplasmic reticulum. MAR01960 (EC 1.14.99.-), encoded by CYP17A1 or BCO2. PMID 7578007, 10049998, 7578007, 10049998. Closed in the default model.
- dehydroepiandrosterone + NAD+ => 5-androstene-3,17-dione + H+ + NADH in the endoplasmic reticulum. MAR01968 (EC 1.1.1.145), encoded by HSD3B1 or HSD3B2. Closed in the default model.
- 5-androstene-3,17-dione + H+ + NAD+ => 4-androstene-3,17-dione + NADH in the endoplasmic reticulum. MAR01971 (EC 5.3.3.1), encoded by HSD3B1 or HSD3B2. PMID 2243100, 9536209. Closed in the default model.
- 4-androstene-3,17-dione + H+ + NADPH => NADP+ + testosterone in the endoplasmic reticulum. MAR01974 (EC 1.1.1.62, 1.1.1.64), encoded by HSD17B6 or HSD17B2 or HSD17B1 or HSD17B3 or HSD17B7 or HSD17B12 or AKR1C3 or HSD17B11 or HSD17B8. PMID 10049998. Closed in the default model.
- H+ + NADPH + testosterone => 5-alpha-dihydrotestosterone + NADP+ in the endoplasmic reticulum. MAR01977 (EC 1.3.1.22), encoded by SRD5A3 or SRD5A1 or SRD5A2. PMID 2339109, 1944596, 9208814, 17986282, 9536209. Closed in the default model.
- 4-androstene-3,17-dione + H+ + NADPH => 5alpha-androstane-3,17-dione + NADP+ in the endoplasmic reticulum. MAR02015 (EC 1.3.1.22), encoded by SRD5A3 or SRD5A1 or SRD5A2. Closed in the default model.
- 5alpha-androstane-3,17-dione + H+ + NADH => androsterone + NAD+ in the endoplasmic reticulum. MAR02017 (EC 1.1.1.209, 1.1.1.213, 1.1.1.50), encoded by AKR1C2 or AKR1C1 or AKR1C3 or AKR1C4. Closed in the default model.
- 5alpha-androstane-3,17-dione + H+ + NADPH => androsterone + NADP+ in the endoplasmic reticulum. MAR02019 (EC 1.1.1.209, 1.1.1.213, 1.1.1.50), encoded by AKR1C2 or AKR1C1 or AKR1C3 or AKR1C4. Closed in the default model.
- androsterone sulfate + H2O <=> androsterone + H+ + sulfate in the cytosol. MAR02020 (EC 3.1.6.2), encoded by STS. PMID 2969800.
- 5-alpha-dihydrotestosterone + H+ + sulfate => 5alpha-dihydrotestosterone-sulfate + H2O in the cytosol. MAR02025 (EC 3.1.6.2), encoded by STS. PMID 11886493. Closed in the default model.
- H+ + NADPH + O2 + pregnenolone => 17alpha-hydroxypregnenolone + H2O + NADP+ in the cytosol. MAR01944 (EC 1.14.99.9), encoded by CYP17A1. PMID 10406467.
- 17alpha-hydroxypregnenolone + 2 H+ + 2 NADPH + O2 => acetaldehyde + dehydroepiandrosterone + 2 H2O + 2 NADP+ in the cytosol. MAR01958 (EC 4.1.2.30), encoded by CYP17A1. PMID 10406467, 9536209.
- dehydroepiandrosterone + NAD+ => 5-androstene-3,17-dione + H+ + NADH in the cytosol. MAR01967 (EC 1.1.1.145), encoded by HSD3B1 or HSD3B2. Closed in the default model.
- 5-androstene-3,17-dione + H+ + NAD+ => 4-androstene-3,17-dione + NADH in the cytosol. MAR01970 (EC 5.3.3.1), encoded by HSD3B1 or HSD3B2. PMID 2243100, 9536209. Closed in the default model.
- 4-androstene-3,17-dione + H+ + NADPH => NADP+ + testosterone in the cytosol. MAR01973 (EC 1.1.1.62, 1.1.1.64), encoded by HSD17B6 or HSD17B2 or HSD17B1 or HSD17B3 or HSD17B7 or HSD17B12 or AKR1C3 or HSD17B11 or HSD17B8. PMID 2197970, 8547185, 8075637, 9536209, 10049998. Closed in the default model.
- H+ + NADPH + testosterone => 5-alpha-dihydrotestosterone + NADP+ in the cytosol. MAR01976 (EC 1.3.1.22), encoded by SRD5A3 or SRD5A1 or SRD5A2. PMID 2339109, 1944596, 9208814, 17986282, 9536209.
- 5-alpha-dihydrotestosterone + H+ + NADPH <=> 5alpha-androstane-3alpha,17beta-diol + NADP+ in the cytosol. MAR01978 (EC 1.1.1.50), encoded by AKR1C4. PMID 11134149, 10487690.
- 4-androstene-3,17-dione + H+ + NADPH <=> 5alpha-androstane-3,17-dione + NADP+ in the cytosol. MAR02014 (EC 1.3.1.3, 1.3.99.6), encoded by AKR1D1.
- 5alpha-androstane-3,17-dione + H+ + NADH => androsterone + NAD+ in the cytosol. MAR02016 (EC 1.1.1.209, 1.1.1.213, 1.1.1.50), encoded by AKR1C2 or AKR1C1 or AKR1C3 or AKR1C4.
- 5alpha-androstane-3,17-dione + H+ + NADPH => androsterone + NADP+ in the cytosol. MAR02018 (EC 1.1.1.209, 1.1.1.213, 1.1.1.50), encoded by AKR1C2 or AKR1C1 or AKR1C3 or AKR1C4. Closed in the default model.
- dehydroepiandrosterone + PAPS => dehydroepiandrosterone sulfate + H+ + PAP in the cytosol. MAR01969 (EC 2.8.2.4), encoded by SULT1E1. PMID 7589785, 10049998.
- 17alpha-hydroxypregnenolone + NADPH + O2 => acetate + dehydroepiandrosterone + H2O + NADP+ in the cytosol. MAR01959 (EC 1.14.99.-), encoded by CYP17A1 or BCO2. PMID 7578007, 10049998, 7578007, 10049998. Closed in the default model.
- 17alpha-hydroxypregnenolone + PAPS => 17alpha-hydroxypregnenolone sulfate + H+ + PAP in the cytosol. MAR01962 (EC 2.8.2.2), encoded by SULT2B1. PMID 1606923, 10049998.
- 17alpha-hydroxypregnenolone sulfate + H2O => 17alpha-hydroxypregnenolone + H+ + sulfate in the cytosol. MAR01963 (EC 3.1.6.2), encoded by STS. PMID 1606923, 10049998. Closed in the default model.
- 17alpha-hydroxypregnenolone + NAD+ => H+ + NADH + pregn-5-ene-3,20-dione-17-ol in the cytosol. MAR01982 (EC 1.1.1.145), encoded by HSD3B1 or HSD3B2. PMID 2243100, 2770297, 1944309, 12832414. Closed in the default model.
- pregn-5-ene-3,20-dione-17-ol => 17alpha-hydroxyprogesterone in the cytosol. MAR01983 (EC 5.3.3.1), encoded by HSD3B1 or HSD3B2. PMID 2243100. Closed in the default model.
- PAPS + pregnenolone => H+ + PAP + pregnenolone sulfate in the cytosol. MAR01952 (EC 2.8.2.2), encoded by SULT2B1.
- H2O + pregnenolone sulfate => H+ + pregnenolone + sulfate in the cytosol. MAR01953 (EC 3.1.6.2), encoded by STS. PMID 10049998, 1606923. Closed in the default model.

Genes: CYP17A1, SULT2B1, STS, BCO2, HSD3B1, HSD3B2, SULT1E1, HSD17B6, HSD17B2, HSD17B1, HSD17B3, HSD17B7, HSD17B12, AKR1C3, HSD17B11, HSD17B8, SRD5A3, SRD5A1, SRD5A2, AKR1C4, AKR1D1, AKR1C2, AKR1C1